SRR9275443.asm1 (Gibbons-Lab/2021_microbiome_course_data): PHAs Metabolism
Organism: an organism or community that the file does not name
73 reactions and 1 gene.
The model file names no subsystems; reactions are grouped by the subsystem or pathway that their identifiers have in BiGG, VMH, KEGG or MetaCyc, so a group may be only a fragment of its pathway.

- 3 oxo 4Z decenoyl CoA + H+ + NADPH <=> 3 Hydroxy 4Z decenoyl CoA + NADP+ in the cytosol. 3R  3 Hydroxyacyl CoANADP oxidoreductase, no gene assigned.
- 3 Hydroxy 4Z decenoyl CoA <=> 2 trans 4 cis decadienoyl CoA + H2O in the cytosol. 3 hydroxyacyl Coa dehydratase   R  3 hydroxy  4Z  decenyl CoA, no gene assigned.
- 3 Hydroxy 4Z decenoyl CoA + H2O => 3 Hydroxy 4Z decenic acid + CoA + H+ in the cytosol. R hydroxy phenyl acyl CoA thioesterase  C101, encoded by k141_56_48.
- 3 Hydroxy 4Z decenic acid + ATP + CoA => 3 Hydroxy 4Z decenoyl CoA + AMP + Diphosphate in the cytosol. R 3 Hydroxyacid Acyl CoA Synthetase  C101, no gene assigned.
- 3 oxo 5Z tetradecenyl CoA + H+ + NADPH <=> 3 hydroxy 5Z tetradecenyl CoA + NADP+ in the cytosol. R  Hydroxyacyl CoANADP oxidoreductase, no gene assigned.
- 3 hydroxy 5Z tetradecenyl CoA <=> H2O + Trans cis tetradeca 2 5 dienoyl CoA in the cytosol. 3 hydroxyacyl Coa dehydratase   3R  3 hydroxy  5Z  tetradecenyl CoA, no gene assigned.
- 3 hydroxy 5Z tetradecenyl CoA + H2O => 3 hydroxy 5Z tetradecenic acid + CoA + H+ in the cytosol. R hydroxy acyl CoA thioesterase  C141, encoded by k141_56_48.
- 3 hydroxy 5Z tetradecenic acid + ATP + CoA => 3 hydroxy 5Z tetradecenyl CoA + AMP + Diphosphate in the cytosol. R 3 Hydroxyacid Acyl CoA Synthetase  C141, no gene assigned.
- 3 oxoheptanoyl CoA + H+ + NADPH <=> 3 Hydroxyheptanoyl CoA + NADP+ in the cytosol. 3R  3 Hydroxyacyl CoANADP oxidoreductase, no gene assigned.
- 3 Hydroxyheptanoyl CoA <=> H2O + Hep 2 enoyl CoA in the cytosol. 3 hydroxyacyl Coa dehydratase   3R  3 hydroxyheptanoyl CoA, no gene assigned.
- 3 Hydroxyheptanoyl CoA + H2O => 3 hydroxyheptanoic acid + CoA + H+ in the cytosol. R hydroxy acyl CoA thioesterase  C70, encoded by k141_56_48.
- 3 hydroxyheptanoic acid + ATP + CoA => 3 Hydroxyheptanoyl CoA + AMP + Diphosphate in the cytosol. R 3 Hydroxyacid Acyl CoA Synthetase  C70, no gene assigned.
- 3 Oxononanoyl CoA + H+ + NADPH <=> 3 Hydroxynonanoyl CoA + NADP+ in the cytosol. 3R  3 Hydroxyacyl CoANADP oxidoreductase, no gene assigned.
- 3 Hydroxynonanoyl CoA <=> H2O + Nona 2 enoyl CoA in the cytosol. 3 hydroxyacyl Coa dehydratase   3R  3 hydroxynonanoyl CoA, no gene assigned.
- 3 Hydroxynonanoyl CoA + H2O => 3 hydroxynonanoic acid + CoA + H+ in the cytosol. R hydroxy acyl CoA thioesterase  C90, encoded by k141_56_48.
- 3 hydroxynonanoic acid + ATP + CoA => 3 Hydroxynonanoyl CoA + AMP + Diphosphate in the cytosol. R 3 Hydroxyacid Acyl CoA Synthetase  C90, no gene assigned.
- 3 Oxophenyldecanoyl CoA + H+ + NADPH <=> 3 Hydroxyphenyldecanoyl CoA + NADP+ in the cytosol. R  Hydroxyacyl CoANADP oxidoreductase, no gene assigned.
- 3 Hydroxyphenyldecanoyl CoA <=> H2O + Phenyl deca 2 enoyl CoA in the cytosol. 3 hydroxyacyl Coa dehydratase   3R  3 hydroxyphenyldecanoyl CoA, no gene assigned.
- 3 Hydroxyphenyldecanoyl CoA + H2O => 3 Hydroxy 10 phenyldecanoic acid + CoA + H+ in the cytosol. R hydroxy phenyl acyl CoA thioesterase  Phenyl C100, encoded by k141_56_48.
- 3 Hydroxy 10 phenyldecanoic acid + ATP + CoA => 3 Hydroxyphenyldecanoyl CoA + AMP + Diphosphate in the cytosol. R 3 Hydroxyacid Acyl CoA Synthetase  Phenyl C100, no gene assigned.
- 3 Oxophenylbutanoyl CoA + H+ + NADPH <=> 3 Hydroxyphenylbutanoyl CoA + NADP+ in the cytosol. R  Hydroxyacyl CoANADP oxidoreductase, no gene assigned.
- 3 Hydroxyphenylbutanoyl CoA <=> H2O + 4 Phenyl but 2 enoyl CoA in the cytosol. 3 hydroxyacyl Coa dehydratase   3R  3 hydroxyphenylbutanoyl CoA, no gene assigned.
- 3 Hydroxyphenylbutanoyl CoA + H2O => 3 Hydroxyphenylbutanoic acid + CoA + H+ in the cytosol. R hydroxy phenyl acyl CoA thioesterase  Phenyl C40, encoded by k141_56_48.
- 3 Hydroxyphenylbutanoic acid + ATP + CoA => 3 Hydroxyphenylbutanoyl CoA + AMP + Diphosphate in the cytosol. R 3 Hydroxyacid Acyl CoA Synthetase  Phenyl C40, no gene assigned.
- 3 Oxophenylpentanoyl CoA + H+ + NADPH <=> 3 Hydroxyphenylpentanoyl CoA + NADP+ in the cytosol. R  Hydroxyacyl CoANADP oxidoreductase, no gene assigned.
- 3 Hydroxyphenylpentanoyl CoA <=> H2O + Phenyl pent 2 enoyl CoA in the cytosol. 3 hydroxyacyl Coa dehydratase   3R  3 hydroxyphenylpentanoyl CoA, no gene assigned.
- 3 Hydroxyphenylpentanoyl CoA + H2O => 3 Hydroxy 5 phenylpentanoic acic + CoA + H+ in the cytosol. R hydroxy phenyl acyl CoA thioesterase  Phenyl C50, encoded by k141_56_48.
- 3 Hydroxy 5 phenylpentanoic acic + ATP + CoA => 3 Hydroxyphenylpentanoyl CoA + AMP + Diphosphate in the cytosol. R 3 Hydroxyacid Acyl CoA Synthetase  Phenyl C50, no gene assigned.
- 3 Oxophenylhexanoyl CoA + H+ + NADPH <=> 3 Hydroxyphenylhexanoyl CoA + NADP+ in the cytosol. R  Hydroxyacyl CoANADP oxidoreductase, no gene assigned.
- 3 Hydroxyphenylhexanoyl CoA <=> H2O + Phenyl hexa 2 enoyl CoA in the cytosol. 3 hydroxyacyl Coa dehydratase   3R  3 hydroxyphenylhexanoyl CoA, no gene assigned.
- 3 Hydroxyphenylhexanoyl CoA + H2O => 3 Hydroxy 6 phenylhexanoic acid + CoA + H+ in the cytosol. R hydroxy phenyl acyl CoA thioesterase  Phenyl C60, encoded by k141_56_48.
- 3 Hydroxy 6 phenylhexanoic acid + ATP + CoA => 3 Hydroxyphenylhexanoyl CoA + AMP + Diphosphate in the cytosol. R 3 Hydroxyacid Acyl CoA Synthetase  Phenyl C60, no gene assigned.
- 3 Oxophenylheptanoyl CoA + H+ + NADPH <=> 3 Hydroxyphenylheptanoyl CoA + NADP+ in the cytosol. R  Hydroxyacyl CoANADP oxidoreductase, no gene assigned.
- 3 Hydroxyphenylheptanoyl CoA <=> H2O + Phenyl hepta 2 enoyl CoA in the cytosol. 3 hydroxyacyl Coa dehydratase   3R  3 hydroxyphenylheptanoyl CoA, no gene assigned.
- 3 Hydroxyphenylheptanoyl CoA + H2O => 3 Hydroxy 7 phenylheptanoic acid + CoA + H+ in the cytosol. R hydroxy phenyl acyl CoA thioesterase  Phenyl C70, encoded by k141_56_48.
- 3 Hydroxy 7 phenylheptanoic acid + ATP + CoA => 3 Hydroxyphenylheptanoyl CoA + AMP + Diphosphate in the cytosol. R 3 Hydroxyacid Acyl CoA Synthetase  Phenyl C70, no gene assigned.
- 3 Oxophenyloctanoyl CoA + H+ + NADPH <=> 3 Hydroxyphenyloctanoyl CoA + NADP+ in the cytosol. R  Hydroxyacyl CoANADP oxidoreductase, no gene assigned.
- 3 Hydroxyphenyloctanoyl CoA <=> H2O + Phenyl octa 2 enoyl CoA in the cytosol. 3 hydroxyacyl Coa dehydratase   3R  3 hydroxyphenyloctanoyl CoA, no gene assigned.
- 3 Hydroxyphenyloctanoyl CoA + H2O => 3 Hydroxy 8 phenyloctanoic acid + CoA + H+ in the cytosol. R hydroxy phenyl acyl CoA thioesterase  Phenyl C80, encoded by k141_56_48.
- 3 Hydroxy 8 phenyloctanoic acid + ATP + CoA => 3 Hydroxyphenyloctanoyl CoA + AMP + Diphosphate in the cytosol. R 3 Hydroxyacid Acyl CoA Synthetase  Phenyl C80, no gene assigned.
- 3 Oxophenylnonanoyl CoA + H+ + NADPH <=> 3 Hydroxyphenylnonanoyl CoA + NADP+ in the cytosol. R  Hydroxyacyl CoANADP oxidoreductase, no gene assigned.
- 3 Hydroxyphenylnonanoyl CoA <=> H2O + Phenyl nona 2 enoyl CoA in the cytosol. 3 hydroxyacyl Coa dehydratase   3R  3 hydroxyphenylnonanoyl CoA, no gene assigned.
- 3 Hydroxyphenylnonanoyl CoA + H2O => 3 Hydroxy 9 phenylnonanoic acid + CoA + H+ in the cytosol. R hydroxy phenyl acyl CoA thioesterase  Phenyl C90, encoded by k141_56_48.
- 3 Hydroxy 9 phenylnonanoic acid + ATP + CoA => 3 Hydroxyphenylnonanoyl CoA + AMP + Diphosphate in the cytosol. R 3 Hydroxyacid Acyl CoA Synthetase  Phenyl C90, no gene assigned.
- 3 Oxo 6 acetylthiohexanoyl CoA + H+ + NADPH <=> 3 Hydroxy 6 acetylthiohexanoyl CoA + NADP+ in the cytosol. R  Hydroxyacyl CoANADP oxidoreductase, no gene assigned.
- 3 Hydroxy 6 acetylthiohexanoyl CoA <=> 6 acetylthiohex 2 enoyl CoA + H2O in the cytosol. 3 hydroxyacyl Coa dehydratase   3R  3 hydroxy 6 acetylthiohexanoyl CoA, no gene assigned.
- 3 Hydroxy 6 acetylthiohexanoyl CoA + H2O => 3 Hydroxy 6acetylthiohexanoic acid + CoA + H+ in the cytosol. R hydroxy acetylthio acyl CoA thioesterase  Acetylthio C60, encoded by k141_56_48.
- 3 Hydroxy 6acetylthiohexanoic acid + ATP + CoA => 3 Hydroxy 6 acetylthiohexanoyl CoA + AMP + Diphosphate in the cytosol. R 3 Hydroxyacid Acyl CoA Synthetase  Acetylthio C60, no gene assigned.
- 3 hydroxydecanoic acid + ATP + CoA => (R)-Hydroxydecanoyl-CoA + AMP + Diphosphate in the cytosol. R 3 Hydroxyacid Acyl CoA Synthetase  C100, no gene assigned.
- (R)-Hydroxydecanoyl-CoA + H2O => 3 hydroxydecanoic acid + CoA + H+ in the cytosol. R hydroxy acyl CoA thioesterase  C100, encoded by k141_56_48.
- 3 Hydroxydodecanoic acid + ATP + CoA => (R)-3-Hydroxydodecanoyl-CoA + AMP + Diphosphate in the cytosol. R 3 Hydroxyacid Acyl CoA Synthetase  C120, no gene assigned.
- (R)-3-Hydroxydodecanoyl-CoA + H2O => 3 Hydroxydodecanoic acid + CoA + H+ in the cytosol. R hydroxy acyl CoA thioesterase  C120, encoded by k141_56_48.
- 3 Hydroxydodecanoic 5 en acid + ATP + CoA => (R)-Hydroxydodecanoyl-5-en-CoA + AMP + Diphosphate in the cytosol. R 3 Hydroxyacid Acyl CoA Synthetase  C121, no gene assigned.
- (R)-Hydroxydodecanoyl-5-en-CoA + H2O => 3 Hydroxydodecanoic 5 en acid + CoA + H+ in the cytosol. R hydroxy acyl CoA thioesterase  C121, encoded by k141_56_48.
- 3 Hydroxydodecanoic 6 en acid + ATP + CoA => 3 hydroxy 6Z dodedecenyl CoA + AMP + Diphosphate in the cytosol. R 3 Hydroxyacid Acyl CoA Synthetase  C121d6, no gene assigned.
- 3 hydroxy 6Z dodedecenyl CoA + H2O => 3 Hydroxydodecanoic 6 en acid + CoA + H+ in the cytosol. R hydroxy acyl CoA thioesterase  C121d6, encoded by k141_56_48.
- 3 Hydroxytetradecanoic acid + ATP + CoA => (R)-3-hydroxytetradecanoyl-coa + AMP + Diphosphate in the cytosol. R 3 Hydroxyacid Acyl CoA Synthetase  C140, no gene assigned.
- (R)-3-hydroxytetradecanoyl-coa + H2O => 3 Hydroxytetradecanoic acid + CoA + H+ in the cytosol. R hydroxy acyl CoA thioesterase  C140, encoded by k141_56_48.
- 3 hydroxy cis myristol 7 en + ATP + CoA => (R)-3-hydroxy-cis-myristol-7-eoyl-CoA + AMP + Diphosphate in the cytosol. R 3 Hydroxyacid Acyl CoA Synthetase  C141, no gene assigned.
- (R)-3-hydroxy-cis-myristol-7-eoyl-CoA + H2O => 3 hydroxy cis myristol 7 en + CoA + H+ in the cytosol. R hydroxy acyl CoA thioesterase  C141, encoded by k141_56_48.
- 3 hydroxy 5Z 8Z tetradecedienic acid + ATP + CoA => 3 hydroxy 5Z 8Z tetradecedienyl CoA + AMP + Diphosphate in the cytosol. R 3 Hydroxyacid Acyl CoA Synthetase  C142, no gene assigned.
- 3 hydroxy 5Z 8Z tetradecedienyl CoA <=> H2O + Trans cis cis tetradec 2 5 8 trienoyl CoA in the cytosol. 3 hydroxyacyl Coa dehydratase   3R  3 hydroxy 5Z 8Z  tetradecedienyl CoA, no gene assigned.
- 3 hydroxy 5Z 8Z tetradecedienyl CoA + H2O => 3 hydroxy 5Z 8Z tetradecedienic acid + CoA + H+ in the cytosol. R hydroxy acyl CoA thioesterase  C142, encoded by k141_56_48.
- 3 Hydroxyhexadecanoic acid + ATP + CoA => 3 Hydroxyhexadecanoyl CoA + AMP + Diphosphate in the cytosol. R 3 Hydroxyacid Acyl CoA Synthetase  C160, no gene assigned.
- 3 Hydroxyhexadecanoyl CoA + H2O => 3 Hydroxyhexadecanoic acid + CoA + H+ in the cytosol. R hydroxy acyl CoA thioesterase  C160, encoded by k141_56_48.
- 3 Hydroxypentanoic acid + ATP + CoA => 3 Hydroxpypentoyl CoA + AMP + Diphosphate in the cytosol. R 3 Hydroxyacid Acyl CoA Synthetase  C50, no gene assigned.
- 3 Hydroxpypentoyl CoA + H2O => 3 Hydroxypentanoic acid + CoA + H+ in the cytosol. R hydroxy acyl CoA thioesterase  C50, encoded by k141_56_48.
- 3 hydroxyhexanoic acid + ATP + CoA => (R)-Hydroxyhexanoyl-CoA + AMP + Diphosphate in the cytosol. R 3 Hydroxyacid Acyl CoA Synthetase  C60, no gene assigned.
- (R)-Hydroxyhexanoyl-CoA + H2O => 3 hydroxyhexanoic acid + CoA + H+ in the cytosol. R hydroxy acyl CoA thioesterase  C60, encoded by k141_56_48.
- 3 hydroxyoctanoic acid + ATP + CoA => (R)-Hydroxyoctanoyl-CoA + AMP + Diphosphate in the cytosol. R 3 Hydroxyacid Acyl CoA Synthetase  C80, no gene assigned.
- (R)-Hydroxyoctanoyl-CoA + H2O => 3 hydroxyoctanoic acid + CoA + H+ in the cytosol. R hydroxy acyl CoA thioesterase  C80, encoded by k141_56_48.
- 3 Hydroxy 4 acetylthiobutanoic acid + ATP + CoA => 3 Hydroxy 4 acetylthiobutanyl CoA + AMP + Diphosphate in the cytosol. R 3 Hydroxyacid Acyl CoA Synthetase  Acetylthio C40, no gene assigned.
- 3 Hydroxy 4 acetylthiobutanyl CoA + H2O => 3 Hydroxy 4 acetylthiobutanoic acid + CoA + H+ in the cytosol. R hydroxy acetylthio acyl CoA thioesterase  Acetylthio C40, encoded by k141_56_48.